Shewanella_putrefaciens_CN-32_SEED_model (yw595/SEED): Histidine Degradation
Organism: Shewanella putrefaciens
4 reactions and 4 genes.

1. N-Formimino-L-glutamate formiminohydrolase (rxn01639), EC 3.5.3.8
   L-Glutamate + Formamide => H2O + N-Formimino-L-glutamate  (cytosol)
   Genes: peg.515

2. 4-imidazolone-5-propanoate amidohydrolase (rxn01642), EC 3.5.2.7
   H2O + 4-Imidazolone-5-propanoate => N-Formimino-L-glutamate  (cytosol)
   Genes: peg.80

3. 4,5-Dihydro-4-oxo-5-imidazolepropanoate hydro-lyase (rxn02085), EC 4.2.1.49
   4-Imidazolone-5-propanoate <=> H2O + Urocanate  (cytosol)
   Genes: peg.82

4. L-Histidine ammonia-lyase (rxn00867), EC 4.3.1.3
   L-Histidine => NH3 + Urocanate  (cytosol)
   Genes: peg.83